Cardiolipin Biosynthesis CL(i-15:0/a-17:0/a-17:0/i-18:0) (PW374873)

Organism: Homo sapiens
Category: Metabolic

Summary:
Cardiolipin (CL) is an important component of the inner mitochondrial membrane where it constitutes about 20% of the total lipid composition. It is essential for the optimal function of numerous enzymes that are involved in mitochondrial energy metabolism (Wikipedia). Cardiolipin biosynthesis occurs mainly in the mitochondria, but there also exists an alternative synthesis route for CDP-diacylglycerol that takes place in the endoplasmic reticulum. This second route may supplement this pathway. All membrane-localized enzymes are coloured dark green in the image. First, dihydroxyacetone phosphate (or glycerone phosphate) from glycolysis is used by the cytosolic enzyme glycerol-3-phosphate dehydrogenase [NAD(+)] to synthesize sn-glycerol 3-phosphate. Second, the mitochondrial outer membrane enzyme glycerol-3-phosphate acyltransferase esterifies an acyl-group to the sn-1 position of sn-glycerol 3-phosphate to form 1-acyl-sn-glycerol 3-phosphate (lysophosphatidic acid or LPA). Third, the enzyme 1-acyl-sn-glycerol-3-phosphate acyltransferase converts LPA into phosphatidic acid (PA or 1,2-diacyl-sn-glycerol 3-phosphate) by esterifying an acyl-group to the sn-2 position of the glycerol backbone. PA is then transferred to the inner mitochondrial membrane to continue cardiolipin synthesis. Fourth, magnesium-dependent phosphatidate cytidylyltransferase catalyzes the conversion of PA into CDP-diacylglycerol. Fifth, CDP-diacylglycerol--glycerol-3-phosphate 3-phosphatidyltransferase synthesizes phosphatidylglycerophosphate (PGP). Sixth, phosphatidylglycerophosphatase and protein-tyrosine phosphatase dephosphorylates PGP to form phosphatidylglycerol (PG). Last, cardiolipin synthase catalyzes the synthesis of cardiolipin by transferring a phosphatidyl group from a second CDP-diacylglycerol to PG. It requires a divalent metal cation cofactor.

Reactions among these elements:
1. Dihydroxyacetone phosphate + NADH => Glycerol 3-phosphate + NAD; enzyme: Glycerol-3-phosphate dehydrogenase [NAD(+)], cytoplasmic (GPD1)
2. Isopentadecanoyl-CoA + Glycerol 3-phosphate => Coenzyme A + LysoPA(i-15:0/0:0); enzyme: Glycerol-3-phosphate acyltransferase

Proteins:
Glycerol-3-phosphate dehydrogenase [NAD(+)], cytoplasmic (GPD1, P21695); 1-Acyl-sn-glycerol-3-phosphate acyltransferase epsilon (AGPAT5, Q9NUQ2); Phosphatidate cytidylyltransferase 2 (CDS2, O95674); CDP-diacylglycerol--glycerol-3-phosphate 3-phosphatidyltransferase, mitochondrial (PGS1, Q32NB8); Phosphatidylglycerophosphatase and protein-tyrosine phosphatase 1 (PTPMT1, Q8WUK0); Cardiolipin synthase (CRLS1, Q9UJA2); Glycerol-3-phosphate acyltransferase

Genes in the diagram:
GPAM

Metabolites:
Anteisoheptadecanoyl-CoA; CDP-DG(a-17:0/i-18:0); CDP-DG(i-15:0/a-17:0); Coenzyme A; Cytidine monophosphate; Cytidine triphosphate; Dihydroxyacetone phosphate; Glycerol 3-phosphate; Hydrogen Ion; Isopentadecanoyl-CoA; LysoPA(i-15:0/0:0); NAD; NADH; PG(16:0/16:0); Phosphate; Pyrophosphate; Water

References:
PMID 16678169, PMID 21173190, PMID 22409430, PMID 18238778